KBase model GCF_000194135.1: beta-Alanine metabolism
Organism: Hippea maritima DSM 10411
4 reactions and 5 genes.
The model file names no subsystems; reactions are grouped by the subsystem or pathway that their identifiers have in BiGG, VMH, KEGG or MetaCyc, so a group may be only a fragment of its pathway.

1. 3-Hydroxypropionyl-CoA hydro-lyase, EC 4.2.1.116, 4.2.1.17
   3-Hydroxypropanoyl-CoA <-> H2O + Acrylyl-CoA  (cytosol)
   Genes: HIPMA_RS07330 and HIPMA_RS03590

2. L-aspartate 1-carboxy-lyase (beta-alanine-forming), EC 4.1.1.11, 4.1.1.15
   L-Aspartate + H+ -> CO2 + beta-Alanine  (cytosol)
   Genes: HIPMA_RS05535

3. 3-aminopropanal:NAD+ oxidoreductase, EC 1.2.1.-, 1.2.1.19, 1.2.1.3
   NADH + 2 H+ + beta-Alanine <-> H2O + NAD + 3-Aminopropanal  (cytosol)
   Genes: HIPMA_RS04415

4. (R)-Pantoate:beta-alanine ligase (AMP-forming), EC 6.3.2.1
   ATP + beta-Alanine + Pantoate -> PPi + AMP + 2 H+ + PAN  (cytosol)
   Genes: HIPMA_RS05540

Genes: HIPMA_RS07330, HIPMA_RS03590, HIPMA_RS05535, HIPMA_RS04415, HIPMA_RS05540